Alanine, aspartate and glutamate metabolism in Ligilactobacillus salivarius
Subsystem of Ligilactobacillus_salivarius_MAG_02__testmultiplegenomes.RAST.fbamodel (TheMEMOLab/SalmonMicrobialGenomeAtlas_SMGA), a genome-scale metabolic model of Ligilactobacillus salivarius. It holds 13 reactions and 27 genes.
The model file names no subsystems; reactions are grouped by the subsystem or pathway that their identifiers have in BiGG, VMH, KEGG or MetaCyc, so a group may be only a fragment of its pathway.

1. Succinate-semialdehyde:NAD+ oxidoreductase, EC 1.2.1.16, 1.2.1.24
   H2O + NAD + 4-Oxobutanoate => NADH + Succinate + 2 H+  (cytosol_0)
   Genes: Ligilactobacillus_salivarius_MAG_02__testmultiplegenomes.RAST.CDS.1776

2. Carbon dioxide ammonia ligase ADP forming carbamate phosphorylating, EC 6.3.4.16, 6.3.4.16-
   H2O + 2 ATP + CO2 + NH3 => 2 ADP + Phosphate + 3 H+ + Carbamoylphosphate  (cytosol_0)
   Genes: Ligilactobacillus_salivarius_MAG_02__testmultiplegenomes.RAST.CDS.331

3. L-aspartate:L-glutamine amido-ligase (AMP-forming), EC 6.3.5.4
   H2O + ATP + L-Aspartate + L-Glutamine => PPi + AMP + L-Glutamate + 2 H+ + L-Asparagine  (cytosol_0)
   Genes: Ligilactobacillus_salivarius_MAG_02__testmultiplegenomes.RAST.CDS.1928 or Ligilactobacillus_salivarius_MAG_02__testmultiplegenomes.RAST.CDS.293

4. L glutamine D fructose 6 phosphate isomerase deaminating, EC 2.6.1.16
   L-Glutamine + D-fructose-6-phosphate <=> L-Glutamate + D-Glucosamine phosphate  (cytosol_0)
   Genes: Ligilactobacillus_salivarius_MAG_02__testmultiplegenomes.RAST.CDS.429

5. L-Glutamate:ammonia ligase (ADP-forming), EC 6.3.1.2
   ATP + NH3 + L-Glutamate => ADP + Phosphate + L-Glutamine + H+  (cytosol_0)
   Genes: Ligilactobacillus_salivarius_MAG_02__testmultiplegenomes.RAST.CDS.1804

6. L-Glutamine amidohydrolase, EC 3.5.1.2, 3.5.1.38, 6.3.5.4
   H2O + L-Glutamine => NH3 + L-Glutamate  (cytosol_0)
   Genes: (Ligilactobacillus_salivarius_MAG_02__testmultiplegenomes.RAST.CDS.570 or Ligilactobacillus_salivarius_MAG_02__testmultiplegenomes.RAST.CDS.1504) or (Ligilactobacillus_salivarius_MAG_02__testmultiplegenomes.RAST.CDS.571 or Ligilactobacillus_salivarius_MAG_02__testmultiplegenomes.RAST.CDS.1505)

7. L-Glutamate:NADP+ oxidoreductase (deaminating), EC 1.4.1.3, 1.4.1.4
   H2O + NADP + L-Glutamate <=> NADPH + NH3 + 2-Oxoglutarate + H+  (cytosol_0)
   Genes: Ligilactobacillus_salivarius_MAG_02__testmultiplegenomes.RAST.CDS.1775

8. L-Aspartate:2-oxoglutarate aminotransferase, EC 2.6.1.1
   2-Oxoglutarate + L-Aspartate <=> L-Glutamate + Oxaloacetate  (cytosol_0)
   Genes: Ligilactobacillus_salivarius_MAG_02__testmultiplegenomes.RAST.CDS.854 or Ligilactobacillus_salivarius_MAG_02__testmultiplegenomes.RAST.CDS.1246 or Ligilactobacillus_salivarius_MAG_02__testmultiplegenomes.RAST.CDS.982

9. L-Asparagine amidohydrolase, EC 3.5.1.1, 3.5.1.38
   H2O + L-Asparagine => NH3 + L-Aspartate  (cytosol_0)
   Genes: Ligilactobacillus_salivarius_MAG_02__testmultiplegenomes.RAST.CDS.239 or Ligilactobacillus_salivarius_MAG_02__testmultiplegenomes.RAST.CDS.240 or Ligilactobacillus_salivarius_MAG_02__testmultiplegenomes.RAST.CDS.1330 or Ligilactobacillus_salivarius_MAG_02__testmultiplegenomes.RAST.CDS.348 or Ligilactobacillus_salivarius_MAG_02__testmultiplegenomes.RAST.CDS.349

10. L-Aspartate:ammonia ligase (AMP-forming), EC 6.3.1.1, 6.3.5.4
   ATP + NH3 + L-Aspartate => PPi + AMP + 2 H+ + L-Asparagine  (cytosol_0)
   Genes: Ligilactobacillus_salivarius_MAG_02__testmultiplegenomes.RAST.CDS.1135 or Ligilactobacillus_salivarius_MAG_02__testmultiplegenomes.RAST.CDS.145 or Ligilactobacillus_salivarius_MAG_02__testmultiplegenomes.RAST.CDS.2111 or Ligilactobacillus_salivarius_MAG_02__testmultiplegenomes.RAST.CDS.1134

11. aspartate racemase, EC 5.1.1.13
   L-Aspartate <=> D-Aspartate  (cytosol_0)
   Genes: Ligilactobacillus_salivarius_MAG_02__testmultiplegenomes.RAST.CDS.34 or Ligilactobacillus_salivarius_MAG_02__testmultiplegenomes.RAST.CDS.468

12. L-Citrulline:L-aspartate ligase (AMP-forming), EC 6.3.4.5
   ATP + L-Aspartate + Citrulline => PPi + AMP + 2 H+ + L-Argininosuccinate  (cytosol_0)
   Genes: Ligilactobacillus_salivarius_MAG_02__testmultiplegenomes.RAST.CDS.1251

13. 2 Nomega L argininosuccinate arginine lyase fumarate forming, EC 4.3.2.1
   L-Argininosuccinate <=> L-Arginine + Fumarate  (cytosol_0)
   Genes: Ligilactobacillus_salivarius_MAG_02__testmultiplegenomes.RAST.CDS.1250

Genes: Ligilactobacillus_salivarius_MAG_02__testmultiplegenomes.RAST.CDS.1928, Ligilactobacillus_salivarius_MAG_02__testmultiplegenomes.RAST.CDS.293, Ligilactobacillus_salivarius_MAG_02__testmultiplegenomes.RAST.CDS.1250, Ligilactobacillus_salivarius_MAG_02__testmultiplegenomes.RAST.CDS.1135, Ligilactobacillus_salivarius_MAG_02__testmultiplegenomes.RAST.CDS.145, Ligilactobacillus_salivarius_MAG_02__testmultiplegenomes.RAST.CDS.2111, Ligilactobacillus_salivarius_MAG_02__testmultiplegenomes.RAST.CDS.1134, Ligilactobacillus_salivarius_MAG_02__testmultiplegenomes.RAST.CDS.429, Ligilactobacillus_salivarius_MAG_02__testmultiplegenomes.RAST.CDS.34, Ligilactobacillus_salivarius_MAG_02__testmultiplegenomes.RAST.CDS.468, Ligilactobacillus_salivarius_MAG_02__testmultiplegenomes.RAST.CDS.1776, Ligilactobacillus_salivarius_MAG_02__testmultiplegenomes.RAST.CDS.1804, Ligilactobacillus_salivarius_MAG_02__testmultiplegenomes.RAST.CDS.331, Ligilactobacillus_salivarius_MAG_02__testmultiplegenomes.RAST.CDS.570, Ligilactobacillus_salivarius_MAG_02__testmultiplegenomes.RAST.CDS.1504, Ligilactobacillus_salivarius_MAG_02__testmultiplegenomes.RAST.CDS.571, Ligilactobacillus_salivarius_MAG_02__testmultiplegenomes.RAST.CDS.1505, Ligilactobacillus_salivarius_MAG_02__testmultiplegenomes.RAST.CDS.1775, Ligilactobacillus_salivarius_MAG_02__testmultiplegenomes.RAST.CDS.854, Ligilactobacillus_salivarius_MAG_02__testmultiplegenomes.RAST.CDS.1246, Ligilactobacillus_salivarius_MAG_02__testmultiplegenomes.RAST.CDS.982, Ligilactobacillus_salivarius_MAG_02__testmultiplegenomes.RAST.CDS.1251, Ligilactobacillus_salivarius_MAG_02__testmultiplegenomes.RAST.CDS.239, Ligilactobacillus_salivarius_MAG_02__testmultiplegenomes.RAST.CDS.240, Ligilactobacillus_salivarius_MAG_02__testmultiplegenomes.RAST.CDS.1330, Ligilactobacillus_salivarius_MAG_02__testmultiplegenomes.RAST.CDS.348, Ligilactobacillus_salivarius_MAG_02__testmultiplegenomes.RAST.CDS.349